Gut microbiome atlas model msp_0329: Amino sugar and nucleotide sugar metabolism
Organism: Clostridium butyricum (metagenomic species pangenome msp_0329)
21 reactions.
The model file names no subsystems; reactions are grouped by the subsystem or pathway that their identifiers have in BiGG, VMH, KEGG or MetaCyc, so a group may be only a fragment of its pathway.

reaction | equation | compartment | EC | gene rule | PMID
rxn00016: Hexosaminidase | H2O + Chitobiose → 2 N-Acetyl-D-glucosamine | cytosol | 3.2.1.52 | - | -
rxn00892: ATP:N-acetyl-D-glucosamine 6-phosphotransferase | ATP + N-Acetyl-D-glucosamine → ADP + N-Acetyl-D-glucosamine 6-phosphate | cytosol | 2.7.1.59 | - | -
rxn01484: N-Acetyl-D-glucosamine-6-phosphate amidohydrolase | H2O + N-Acetyl-D-glucosamine 6-phosphate → Acetate + D-Glucosamine phosphate | cytosol | 3.5.1.25 | - | -
rxn00552: D-Glucosamine-6-phosphate ketol-isomerase(deaminating) | H2O + D-Glucosamine phosphate ⇌ NH3 + D-fructose-6-phosphate | cytosol | 3.5.99.6 | - | -
rxn01485: D-Glucosamine 1-phosphate 1,6-phosphomutase | D-Glucosamine1-phosphate ⇌ D-Glucosamine phosphate | cytosol | 5.4.2.10, 5.4.2.2 | - | -
rxn01506: N-Acetyl-D-glucosamine 6-phosphate 2-epimerase | N-Acetyl-D-glucosamine 6-phosphate ⇌ N-Acetylmannosamine 6-phosphate | cytosol | 5.1.3.9 | - | -
rxn06883: Protein-N(pai)-phosphohistidine:sugar N(pai)-phosphotransferase | H+ + N-Acetyl-D-glucosamine + Protein N-pros-phosphohistidine → N-Acetyl-D-glucosamine 6-phosphate + Protein histidine | cytosol | 2.7.1.69 | - | -
rxn14191: Protein-N(pai)-phosphohistidine:sugar N(pai)-phosphotransferase | N-Acetylmuramate + Protein N-pros-phosphohistidine ⇌ Protein histidine + MurNAc 6-phosphate | cytosol | 2.7.1.69 | - | -
rxn08044: N-acetylmuramate 6-phosphate hydrolase | H2O + MurNAc 6-phosphate → D-Lactate + N-Acetyl-D-glucosamine 6-phosphate | cytosol | 4.2.1.126 | - | -
rxn01322: N-Acetylneuraminate pyruvate-lyase | Neu5Ac ⇌ Pyruvate + N-Acetyl-D-mannosamine | cytosol | 4.1.3.3 | - | -
rxn01439: ATP:D-glucosamine phosphotransferase | ATP + GLUM → ADP + D-Glucosamine phosphate | cytosol | 2.7.1.1, 2.7.1.8 | - | -
rxn01750: CDPglucose 4,6-hydro-lyase | CDP-glucose → H2O + CDP-4-dehydro-6-deoxy-D-glucose | cytosol | 4.2.1.45 | - | -
rxn03638: Acetyl-CoA:D-glucosamine-1-phosphate N-acetyltransferase | Acetyl-CoA + D-Glucosamine1-phosphate → CoA + H+ + N-Acetyl-D-glucosamine1-phosphate | cytosol | 2.3.1.157, 2.3.1.4 | - | -
rxn00293: UTP:N-acetyl-alpha-D-glucosamine-1-phosphate uridylyltransferase | UTP + N-Acetyl-D-glucosamine1-phosphate ⇌ PPi + UDP-N-acetylglucosamine | cytosol | 2.7.7.23 | - | -
rxn00297: UDP-N-acetyl-D-glucosamine 2-epimerase | UDP-N-acetylglucosamine ⇌ UDP-N-acetyl-D-mannosamine | cytosol | 5.1.3.14 | - | -
rxn01953 | H2O + UDP-N-acetyl-D-mannosamine → UDP + N-Acetyl-D-mannosamine | cytosol | 3.1.4.-, 5.1.3.14 | - | -
rxn00298: UDP-N-acetyl-D-glucosamine:NAD+ 6-oxidoreductase | H2O + 2 NAD + UDP-N-acetylglucosamine → 2 NADH + 3 H+ + UDP-N-acetyl-D-glucosaminouronate | cytosol | 1.1.1.136 | - | -
rxn00461: Phosphoenolpyruvate:UDP-N-acetyl-D-glucosamine | UDP-N-acetylglucosamine + Phosphoenolpyruvate ⇌ Phosphate + H+ + UDP-N-acetylglucosamine enolpyruvate | cytosol | 2.5.1.7 | - | -
rxn02284: UDP-N-acetylmuramate:NADP+ oxidoreductase | NADH + H+ + UDP-N-acetylglucosamine enolpyruvate → NAD + UDP-MurNAc | cytosol | 1.1.1.158 | - | -
rxn02285: UDP-N-acetylmuramate:NADP+ oxidoreductase | NADPH + H+ + UDP-N-acetylglucosamine enolpyruvate → NADP + UDP-MurNAc | cytosol | 1.1.1.158 | - | -
rxn07474 | 2-Oxoglutarate + UDP-L-Ara4N → L-Glutamate + UDP-L-Ara4O | cytosol | 2.6.1.- | - | -